Gut microbiome atlas model msp_0179: Pyrimidine metabolism
Organism: Coprococcus eutactus 1 (metagenomic species pangenome msp_0179)
51 reactions.
The model file names no subsystems; reactions are grouped by the subsystem or pathway that their identifiers have in BiGG, VMH, KEGG or MetaCyc, so a group may be only a fragment of its pathway.

- H2O + UDP-glucose -> Glucose-1-phosphate + UMP in the cytosol. UDPglucose pyrophosphohydrolase (EC 3.6.1.8, 3.6.1.9, 3.6.1.45), no gene assigned.
- ATP + UMP <-> ADP + UDP in the cytosol. ATP:nucleoside-phosphate phosphotransferase (EC 2.7.4.4, 2.7.4.14, 2.7.4.22, 2.7.4.-), no gene assigned.
- H2O + UMP -> Phosphate + H+ + Uridine in the cytosol. Uridine 5'-monophosphate phosphohydrolase (EC 3.1.3.5, 3.1.3.5), no gene assigned.
- ATP + Uridine -> ADP + UMP in the cytosol. ATP:uridine 5'-phosphotransferase (EC 2.7.1.48), no gene assigned.
- H+ + Orotidylic acid <-> CO2 + UMP in the cytosol. Orotidine-5'-phosphate carboxy-lyase (EC 4.1.1.23), no gene assigned.
- UTP + Uridine -> UDP + UMP in the cytosol. UTP:uridine 5'-phosphotransferase (EC 2.7.1.48), no gene assigned.
- GTP + Uridine -> GDP + UMP in the cytosol. GTP:uridine 5'-phosphotransferase (EC 2.7.1.48), no gene assigned.
- ITP + Uridine -> IDP + UMP in the cytosol. ITP:uridine 5'-phosphotransferase (EC 2.7.1.48), no gene assigned.
- Phosphate + H+ + Uridine <-> Uracil + Ribose 1-phosphate in the cytosol. Uridine:orthophosphate ribosyltransferase (EC 2.4.2.2, 2.4.2.3), no gene assigned.
- Uracil + PRPP -> PPi + UMP in the cytosol. UMP:pyrophosphate phosphoribosyltransferase (EC 2.4.2.9), no gene assigned.
- Phosphate + H+ + Deoxyuridine <-> Uracil + deoxyribose-1-phosphate in the cytosol. deoxyuridine:orthophosphate 2-deoxy-D-ribosyltransferase (EC 2.4.2.1, 2.4.2.4, 2.4.2.23, 2.4.2.2), no gene assigned.
- Phosphate + H+ + Thymidine <-> Thymine + deoxyribose-1-phosphate in the cytosol. Thymidine:orthophosphate deoxyribosyltransferase (EC 2.4.2.4), no gene assigned.
- Phosphate + H+ + Cytidine <-> Cytosine + Ribose 1-phosphate in the cytosol. Cytidine:orthophosphate alpha-D-ribosyltransferase (EC 2.4.2.2), no gene assigned.
- H2O + CMP <-> ribose-5-phosphate + Cytosine in the cytosol. Cytidine-5'-monophosphate phosphoribo(deoxyribo)hydrolase (EC 3.2.2.10), no gene assigned.
- dGTP + Uridine -> UMP + dGDP in the cytosol. dGTP:uridine 5'-phosphotransferase (EC 2.7.1.48), no gene assigned.
- Uridine + dUTP -> UMP + dUDP in the cytosol. dUTP:uridine 5'-phosphotransferase (EC 2.7.1.48), no gene assigned.
- ATP + dUMP <-> ADP + dUDP in the cytosol. ATP:dTMP phosphotransferase (EC 2.7.4.4, 2.7.4.9), no gene assigned.
- H2O + CMP -> Phosphate + H+ + Cytidine in the cytosol. Cytidine-5'-monophosphate phosphohydrolase (EC 3.1.3.5, 3.1.3.5), no gene assigned.
- ATP + Cytidine -> ADP + CMP in the cytosol. ATP:cytidine 5'-phosphotransferase (EC 2.7.1.48), no gene assigned.
- UTP + Cytidine -> UDP + CMP in the cytosol. UTP:cytidine 5'-phosphotransferase (EC 2.7.1.48), no gene assigned.
- GTP + Cytidine -> GDP + CMP in the cytosol. GTP:cytidine 5'-phosphotransferase (EC 2.7.1.48), no gene assigned.
- ITP + Cytidine -> CMP + IDP in the cytosol. ITP:cytidine 5'-phosphotransferase (EC 2.7.1.48), no gene assigned.
- H2O + H+ + Cytidine -> NH3 + Uridine in the cytosol. Cytidine aminohydrolase (EC 3.5.4.5), no gene assigned.
- dGTP + Cytidine -> CMP + dGDP in the cytosol. dGTP:cytidine 5'-phosphotransferase (EC 2.7.1.48), no gene assigned.
- dUTP + Cytidine -> CMP + dUDP in the cytosol. dUTP:cytidine 5'-phosphotransferase (EC 2.7.1.48), no gene assigned.
- ATP + CMP <-> ADP + CDP in the cytosol. ATP:CMP phosphotransferase (EC 2.7.4.14), no gene assigned.
- H2O + 2 ATP + L-Glutamine + H2CO3 -> 2 ADP + Phosphate + L-Glutamate + H+ + Carbamoylphosphate in the cytosol. Carbon-dioxide:L-glutamine amido-ligase (ADP-forming, (EC 6.3.5.5), no gene assigned.
- L-Aspartate + Carbamoylphosphate -> Phosphate + 2 H+ + N-Carbamoyl-L-aspartate in the cytosol. Carbamoyl-phosphate:L-aspartate carbamoyltransferase (EC 2.1.3.2), no gene assigned.
- H2O + S-Dihydroorotate <-> H+ + N-Carbamoyl-L-aspartate in the cytosol. (S)-Dihydroorotate amidohydrolase (EC 3.5.2.3), no gene assigned.
- H2O + 2 H+ + 3-Ureidopropanoate -> CO2 + NH3 + beta-Alanine in the cytosol. N-Carbamoyl-beta-alanine amidohydrolase (EC 3.5.1.6), no gene assigned.
- H2O + UppppU -> UTP + UMP in the cytosol. P1,P4-Bis(5'-nucleosyl)-tetraphosphate nucleotidohydrolase (EC 3.6.1.17), no gene assigned.
- ATP + NH3 + UTP <-> ADP + Phosphate + CTP + 2 H+ in the cytosol. UTP:ammonia ligase(ADP-forming) (EC 6.3.4.2), no gene assigned.
- H2O + CTP -> PPi + CMP in the cytosol. CTP pyrophosphohydrolase (EC 3.6.1.8), no gene assigned.
- H2O + ATP + L-Glutamine + UTP -> ADP + Phosphate + L-Glutamate + CTP + 2 H+ in the cytosol. UTP:ammonia ligase(ADP-forming) (EC 6.3.4.2), no gene assigned.
- H2O + UTP -> PPi + UMP in the cytosol. Uridine triphosphate pyrophosphohydrolase (EC 3.6.1.8, 3.6.1.19), no gene assigned.
- UTP + trdrd -> H2O + dUTP + trdox in the cytosol. Ribonucleotide reductase: UTP (EC 1.17.4.2), no gene assigned.
- H2O + dUTP -> PPi + dUMP in the cytosol. dUTP nucleotidohydrolase (EC 3.6.1.19, 3.6.1.23), no gene assigned.
- H2O + dUMP -> Phosphate + H+ + Deoxyuridine in the cytosol. 5'-nucleotidase (dUMP) (EC 3.1.3.5, 3.1.3.5), no gene assigned.
- ATP + Deoxyuridine -> ADP + dUMP in the cytosol. ATP:deoxyuridine 5'-phosphotransferase (EC 2.7.1.21), no gene assigned.
- NADH + H+ + Orotate -> NAD + S-Dihydroorotate in the cytosol. (S)-Dihydroorotate:(acceptor) oxidoreductase (EC 1.3.1.14, 1.3.99.11, 1.3.3.2), no gene assigned.
- PRPP + Orotate -> PPi + Orotidylic acid in the cytosol. Orotidine-5'-phosphate:pyrophosphate phosphoribosyltransferase (EC 2.4.2.10), no gene assigned.
- ATP + dTMP <-> ADP + dTDP in the cytosol. ATP:dTMP phosphotransferase (EC 2.7.4.12, 2.7.4.9), no gene assigned.
- H2O + H+ + Deoxycytidine -> NH3 + Deoxyuridine in the cytosol. Deoxycytidine aminohydrolase (EC 3.5.4.14, 3.5.4.5), no gene assigned.
- ATP + Pseudouridine -> ADP + Pseudouridine 5'-phosphate in the cytosol. ATP:pseudouridine 5'-phosphotransferase (EC 2.7.1.83), no gene assigned.
- H2O + 2',3'-Cyclic UMP -> 3'-UMP in the cytosol. 2',3'-Cyclic UMP 3'-nucleotidohydrolase (EC 3.1.4.16), no gene assigned.
- H2O + 3'-UMP -> Phosphate + H+ + Uridine in the cytosol. Uridine 3'-monophosphate phosphohydrolase (EC 3.1.3.6), no gene assigned.
- H2O + 2',3'-Cyclic CMP -> 3'-CMP in the cytosol. 2',3'-Cyclic CMP 3'-nucleotidohydrolase (EC 3.1.4.16), no gene assigned.
- H2O + 3'-CMP -> Phosphate + H+ + Cytidine in the cytosol. Cytidine 3'-phosphate phosphohydrolase (EC 3.1.3.6), no gene assigned.
- H2O + 2 H+ + 3-Ureidoisobutyrate -> CO2 + NH3 + 3-Aminoisobutanoate in the cytosol. 3-Ureidoisobutyrate amidohydrolase (EC 3.5.1.6), no gene assigned.
- NADP + trdrd -> NADPH + H+ + trdox in the cytosol. TRDR (EC 1.6.4.5, 1.8.1.9), no gene assigned.
- UDP + trdrd -> H2O + dUDP + trdox in the cytosol. 2'-Deoxyuridine 5'-diphosphate:oxidized-thioredoxin (EC 1.17.4.1), no gene assigned.